One subsystem of Citrobacter_youngae_Metacyc (JunGeng/Microbiota-D3), a genome-scale metabolic model of Citrobacter youngae: 14 reactions and 13 genes.

reaction | equation | compartment | EC | gene rule | PMID
cobalt-precorrin-3 (C17)-methyltransferase;cobalt-precorrin 3 methyltransferase | cobalt-precorrin-3 + S-Adenosyl-L-methionine → S-adenosyl-L-homocysteine + cobalt-precorrin-4 | system | - | QRZ63_RS08765 [WP_048211983.1] | -
cobalt precorrin-4 (C11)-methyltransferase | cobalt-precorrin-4 + S-Adenosyl-L-methionine → S-adenosyl-L-homocysteine + cobalt-precorrin-5A + H+ | system | 2.1.1.271 | QRZ63_RS08755 [WP_005123046.1] | 9665173
cobalt-precorrin 5A hydrolase | cobalt-precorrin-5A + H2O → acetaldehyde + cobalt-precorrin-5B + H+ | system | 3.7.1.12 | WP_061067717.1 | -
cobalt-precorrin-5B (C1)-methyltransferase | cobalt-precorrin-5B + S-Adenosyl-L-methionine → S-adenosyl-L-homocysteine + cobalt-precorrin-6A | system | 2.1.1.195 | cbiD [WP_048211987.1] | -
cobalt-precorrin-6A reductase | cobalt-precorrin-6A + NADH → cobalt-precorrin-6B + NAD+ | system | 1.3.1.106 | QRZ63_RS08770 [WP_048211982.1] | -
cobalt-precorrin-6B (C15)-methyltransferase [decarboxylating] | cobalt-precorrin-6B + H+ + S-Adenosyl-L-methionine → S-adenosyl-L-homocysteine + CO2 + cobalt-precorrin-7 | system | 2.1.1.196 | QRZ63_RS08750 [WP_048211985.1] | -
cobalt-precorrin-7 (C5)-methyltransferase | cobalt-precorrin-7 + S-Adenosyl-L-methionine → S-adenosyl-L-homocysteine + cobalt-precorrin-8 | system | 2.1.1.289 | QRZ63_RS08745 [WP_048211986.1] | -
cobalt-precorrin-8 methylmutase | cobalt-precorrin-8 → cobyrinate + H+ | system | 5.4.99.60 | WP_124021648.1 | -
cobyrinate a,c-diamide synthase;cobyrinate A,C-diamide synthase | 2 ATP + cobyrinate + 2 L-glutamine + 2 H2O → 2 ADP + cob(II)yrinate a,c-diamide + 2 L-glutamate + 2 H+ + 2 phosphate | system | 6.3.5.11 | WP_124021646.1 | -
uroporphyrinogen-III C-methyltransferase;uroporphyrin-III (C2)-methyltransferase;S-adenosyl-L-methionine:uroporphyrinogen-III C-methyltransferase;uroporphyrinogen-III (C2)-methyltransferase | S-Adenosyl-L-methionine + uroporphyrinogen-III → S-adenosyl-L-homocysteine + precorrin-1 + H+ | system | - | cobA [WP_048212251.1] or WP_116360428.1 | -
uroporphyrinogen-III (C7)-methyltransferase;uroporphyrin-III (C7)-methyltransferase;precorrin-1 C-methyltransferase;S-adenosyl-L-methionine:precorrin-1 C-methyltransferase | precorrin-1 + S-Adenosyl-L-methionine → S-adenosyl-L-homocysteine + precorrin-2 | system | - | cobA [WP_048212251.1] or WP_116360428.1 | -
precorrin-2 dehydrogenase | precorrin-2 + NAD+ → NADH + 2 H+ + sirohydrochlorin | system | 1.3.1.76 | cobA [WP_048212251.1] or WP_116360428.1 | -
sirohydrochlorin cobaltochelatase | Co2+ + sirohydrochlorin → cobalt-sirohydrochlorin + 2 H+ | system | 4.99.1.3 | WP_124021649.1 | -
cobalt-sirohydrochlorin (C20)-methyltransferase | cobalt-sirohydrochlorin + S-Adenosyl-L-methionine → S-adenosyl-L-homocysteine + cobalt-factor III + H+ | system | 2.1.1.151 | QRZ63_RS08780 [WP_005123035.1] | -

Subsystem: cob(II)yrinate a,c-diamide biosynthesis I (early cobalt insertion)